Cardiolipin Biosynthesis CL(i-14:0/a-13:0/i-22:0/i-14:0) (SMP0061127, PW062078)

Organism: Homo sapiens
Category: Disease

Description:
Cardiolipin (CL) is an important component of the inner mitochondrial membrane where it constitutes about 20% of the total lipid composition. It is essential for the optimal function of numerous enzymes that are involved in mitochondrial energy metabolism. (Wikipedia) Cardiolipin biosynthesis occurs mainly in the mitochondria, but there also exists an alternative synthesis route for CDP-diacylglycerol that takes place in the endoplasmic reticulum. This second route may supplement this pathway. All membrane-localized enzymes are coloured dark green in the image. First, dihydroxyacetone phosphate (or glycerone phosphate) from glycolysis is used by the cytosolic enzyme glycerol-3-phosphate dehydrogenase [NAD(+)] to synthesize sn-glycerol 3-phosphate. Second, the mitochondrial outer membrane enzyme glycerol-3-phosphate acyltransferase esterifies an acyl-group to the sn-1 position of sn-glycerol 3-phosphate to form 1-acyl-sn-glycerol 3-phosphate (lysophosphatidic acid or LPA). Third, the enzyme 1-acyl-sn-glycerol-3-phosphate acyltransferase converts LPA into phosphatidic acid (PA or 1,2-diacyl-sn-glycerol 3-phosphate) by esterifying an acyl-group to the sn-2 position of the glycerol backbone. PA is then transferred to the inner mitochondrial membrane to continue cardiolipin synthesis. Fourth, magnesium-dependent phosphatidate cytidylyltransferase catalyzes the conversion of PA into CDP-diacylglycerol. Fifth, CDP-diacylglycerol--glycerol-3-phosphate 3-phosphatidyltransferase synthesizes phosphatidylglycerophosphate (PGP). Sixth, phosphatidylglycerophosphatase and protein-tyrosine phosphatase dephosphorylates PGP to form phosphatidylglycerol (PG). Last, cardiolipin synthase catalyzes the synthesis of cardiolipin by transferring a phosphatidyl group from a second CDP-diacylglycerol to PG. It requires a divalent metal cation cofactor. Newly synthesized cardiolipins undergo remodeling, a process carried out by the enzyme tafazzin. A mutated tafazzin gene disrupts this post-synthetic remodeling and causes Barth syndrome (BTHS), an X-linked human disease (PMID: 16973164). BTHS patients seem to lack acyl specificity and consequently, many potential cardiolipin species can exist (PMID: 16226238).

Steps:
1. NADH + Dihydroxyacetone phosphate + Hydrogen Ion => NAD + Glycerol 3-phosphate; catalyst: Glycerol-3-phosphate dehydrogenase [NAD(+)], cytoplasmic (GPD1)
2. Isotetradecanoyl-CoA + Glycerol 3-phosphate => Coenzyme A + LPA(i-14:0/0:0); catalyst: Glycerol-3-phosphate acyltransferase 1, mitochondrial (GPAM)
3. LPA(i-14:0/0:0) + Anteisotridecanoyl-CoA => Coenzyme A + PA(i-14:0/a-13:0); catalyst: 1-acyl-sn-glycerol-3-phosphate acyltransferase epsilon (AGPAT5)
4. Cytidine triphosphate + PA(i-14:0/a-13:0) => CDP-DG(i-14:0/a-13:0) + Pyrophosphate; catalyst: Phosphatidate cytidylyltransferase 2 (CDS2); EC 2.7.7.41
5. CDP-DG(i-14:0/a-13:0) + Glycerol 3-phosphate => Cytidine monophosphate + PGP(i-14:0/a-13:0); catalyst: CDP-diacylglycerol--glycerol-3-phosphate 3-phosphatidyltransferase, mitochondrial (PGS1); EC 2.7.8.5
6. Water + PGP(i-14:0/a-13:0) => PG(i-14:0/a-13:0) + Phosphate; catalyst: Phosphatidylglycerophosphatase and protein-tyrosine phosphatase 1 (PTPMT1)
7. CDP-DG(i-22:0/i-14:0) + PG(i-14:0/a-13:0) => Cytidine monophosphate + CL(i-14:0/a-13:0/i-22:0/i-14:0); catalyst: Cardiolipin synthase (CRLS1)

Linked pathways:
Glycolysis via Dihydroxyacetone phosphate

Proteins:
Phosphatidate cytidylyltransferase 2 (CDS2, O95674); Cardiolipin synthase (CRLS1, Q9UJA2); CDP-diacylglycerol--glycerol-3-phosphate 3-phosphatidyltransferase, mitochondrial (PGS1, Q32NB8); Glycerol-3-phosphate acyltransferase 1, mitochondrial (GPAM, Q9HCL2); Glycerol-3-phosphate dehydrogenase [NAD(+)], cytoplasmic (GPD1, P21695); Phosphatidylglycerophosphatase and protein-tyrosine phosphatase 1 (PTPMT1, Q8WUK0); 1-acyl-sn-glycerol-3-phosphate acyltransferase epsilon (AGPAT5, Q9NUQ2)

Metabolites:
Anteisotridecanoyl-CoA; CDP-DG(i-14:0/a-13:0); CDP-DG(i-22:0/i-14:0); CL(i-14:0/a-13:0/i-22:0/i-14:0); Coenzyme A; Cytidine monophosphate; Cytidine triphosphate; Dihydroxyacetone phosphate; Glycerol 3-phosphate; Hydrogen Ion; Isotetradecanoyl-CoA; LPA(i-14:0/0:0); NAD; NADH; PA(i-14:0/a-13:0); PG(i-14:0/a-13:0); PGP(i-14:0/a-13:0); Phosphate; Pyrophosphate; Water

References:
PMID 16678169, PMID 21173190, PMID 22409430, PMID 18238778, PMID 16460752, PMID 24549054, PMID 7772607, PMID 14702039, PMID 17974005